Organism: Yersinia pseudotuberculosis PB1/+
Category: Metabolite Pathway / Metabolic
Propagated by homology from SMP0001907

Summary
PreQ0 or 7-cyano-7-carbaguanine is biosynthesized by degrading GTP. GTP first interacts with water through a GTP cyclohydrolase resulting in the release of a formate, a hydrogen ion and a 7,8-dihydroneopterin 3'-triphosphate. The latter compound then interacts with water through a 6-carboxy-5,6,7,8-tetrahydropterin synthase resulting in a acetaldehyde, triphosphate, 2 hydrogen ion and 6-carboxy-5,6,7,8-tetrahydropterin. The latter compound then reacts spontaneously with a hydrogen ion resulting in the release of a ammonium molecule and a 7-carboxy-7-deazaguanine. This compound then interacts with ATP and ammonium through 7-cyano-7-deazaguanine synthase resulting in the release of water, phosphate, ADP, hydrogen ion and a 7-cyano-7-carbaguanine. The degradation of 7-cyano-7-deazaguanine can lead to produce a preQ1 or a queuine by reacting with 3 hydrogen ions and 2 NADPH through a 7-cyano-7-deazaguanine reductase. PreQ1 then interacts with a guanine 34 in tRNA through a tRNA-guanine transglycosylase resulting in a release of a guanine and a 7-aminomethyl-7-deazaguanosine 34 in tRNA. This nucleic acid then interacts with SAM through a S-adenosylmethionine tRNA ribosyltransferase-isomerase resulting in a release of a hydrogen ion, L-methionine, adenine and an epoxyqueuosine

Pathway: PreQ0 Metabolism (SMP0462962)